One subsystem of halo_metacyc_kegg (Halo-GEM), a genome-scale metabolic model of an organism that the file does not name: 14 reactions and 18 genes.

1. alcohol dehydrogenase;ethanol dehydrogenase;ethanol:NAD+ oxidoreductase;NAD-dependent alcohol dehydrogenase, EC 1.1.1.1
   ethanol + NAD+ ⇌ acetaldehyde + NADH + H+  (system)
   Genes: TD01GL002994

2. acylating aldehyde dehydrogenase;acetaldehyde dehydrogenase;acetaldehyde dehydrogenase (acetylating);acetaldehyde dehydrogenase (acylating), EC 1.2.1.10
   acetaldehyde + CoA + NAD+ ⇌ acetyl-CoA + NADH + H+  (system)
   Genes: TD01GL000435

3. phosphotransacetylase;phosphate acetyltransferase, EC 2.3.1.8
   acetyl-CoA + phosphate ⇌ acetyl phosphate + CoA  (system)
   Genes: TD01GL000936

4. acetate kinase, EC 2.7.2.15, 2.7.2.1
   acetate + ATP ⇌ acetyl phosphate + ADP  (system)
   Genes: TD01GL000937 or TD01GL002065

5. citrate synthase, EC 2.3.3.16, 2.3.3.1
   acetyl-CoA + oxaloacetate + H2O → citrate + CoA + H+  (system)
   Genes: TD01GL001053

6. citrate dehydratase;aconitase;aconitate hydratase;citrate hydro-lyase;citrate hydro-lyase (cis-aconitate-forming);Cytoplasmic aconitate hydratase
   citrate ⇌ cis-aconitate + H2O  (system)
   Genes: TD01GL001250 or TD01GL003213

7. D-threo-isocitrate hydro-lyase (cis-aconitate-forming);aconitate hydratase;aconitase
   cis-aconitate + H2O ⇌ D-threo-isocitrate  (system)
   Genes: TD01GL003213

8. NADP+-dependent isocitrate dehydrogenase;NADP-dependent isocitrate dehydrogenase, EC 1.1.1.42
   NADP+ + D-threo-isocitrate ⇌ 2-oxoglutarate + CO2 + NADPH  (system)
   Genes: TD01GL001107

9. phosphoenolpyruvate carboxylase, EC 4.1.1.31
   hydrogencarbonate + phosphoenolpyruvate → oxaloacetate + phosphate  (system)
   Genes: TD01GL002218

10. malate dehydrogenase;malate dehydrogenase (NAD-linked);malate dehydrogenase (NAD), EC 1.1.1.37
   (S)-malate + NAD+ ⇌ NADH + oxaloacetate + H+  (system)
   Genes: TD01GL002551

11. fumarase;fumarase B;fumarate hydratase;fumarase C;fumarase A, EC 4.2.1.2
   (S)-malate ⇌ fumarate + H2O  (system)
   Genes: TD01GL001658 or TD01GL001890

12. fumarate reductase, EC 1.3.5.4
   fumarate + MQH2 ⇌ Menaquinones + succinate  (system)
   Genes: TD01GL002096 or TD01GL002097

13. pyruvate kinase, EC 2.7.1.40
   ADP + phosphoenolpyruvate + H+ → ATP + pyruvate  (system)
   Genes: TD01GL001411 or TD01GL003014

14. D-lactate dehydrogenase, EC 1.1.1.28
   NADH + H+ + pyruvate → (R)-lactate + NAD+  (system)
   Genes: TD01GL003672

Genes: TD01GL002994, TD01GL000936, TD01GL001250, TD01GL003213, TD01GL000435, TD01GL001053, TD01GL002218, TD01GL000937, TD01GL002065, TD01GL001658, TD01GL001890, TD01GL002096, TD01GL002097, TD01GL002551, TD01GL001411, TD01GL003014, TD01GL001107, TD01GL003672

Subsystem: mixed acid fermentation